Quorum sensing - Wolbachia endosymbiont of Zygogramma bicolorata
KEGG pathway wenz02024
Organism: Wolbachia endosymbiont of Zygogramma bicolorata (Prokaryotes > Bacteria > Alphaproteobacteria > Wolbachia)
Derived from the reference map by orthology, which does not show that the pathway is active here.
Only part of this genome's gene assignments is listed here.
Class: Cellular Processes > Cellular community - prokaryotes

[Genes]
secE (WKH12_01345): preprotein translocase subunit SecE [K03073]
secG (WKH12_03830): preprotein translocase subunit SecG [K03075]
secY (WKH12_06535): preprotein translocase subunit SecY [K03076]
ftsY (WKH12_03065): fused signal recognition particle receptor [K03110]
yajC (WKH12_00695): preprotein translocase subunit YajC [K03210]
